One subsystem of AGORA2 Streptococcus pneumoniae TCH8431 19A, a genome-scale metabolic model of Streptococcus pneumoniae TCH8431 19A, version 2.01: 8 reactions and 11 genes.

- chorismate + L-glutamine -> anthranilate + L-glutamate + H+ + Pyruvate in the cytosol. anthranilate synthase (EC 4.1.3.27), encoded by 525381.4.2030_2.peg or 525381.4.2031_1.peg. MetaNetX MNXR32743.
- anthranilate + 5-Phospho-alpha-D-ribose 1-diphosphate -> Diphosphate + N-(5-Phospho-D-ribosyl)anthranilate in the cytosol. anthranilate phosphoribosyltransferase (EC 2.4.2.18), encoded by 525381.4.2029_5.peg. MetaNetX MNXR68365.
- N-(5-Phospho-D-ribosyl)anthranilate <-> 1-(2-Carboxyphenylamino)-1-deoxy-D-ribulose 5-phosphate in the cytosol. phosphoribosylanthranilate isomerase (EC 5.3.1.24), encoded by 525381.4.2027_6.peg. MetaNetX MNXR4422.
- 1-(2-Carboxyphenylamino)-1-deoxy-D-ribulose 5-phosphate + H+ -> C-(3-Indolyl)-glycerol 3-phosphate + CO2 + H2O in the cytosol. indole-3-glycerol-phosphate synthase (EC 4.1.1.48), encoded by 525381.4.2028_9.peg. MetaNetX MNXR3091.
- C-(3-Indolyl)-glycerol 3-phosphate + L-serine -> Glyceraldehyde 3-phosphate + H2O + L-tryptophan in the cytosol. tryptophan synthase (indoleglycerol phosphate) (EC 4.2.1.20), encoded by 525381.4.2025_10.peg or 525381.4.2026_11.peg. MetaNetX MNXR7565.
- C-(3-Indolyl)-glycerol 3-phosphate <-> Glyceraldehyde 3-phosphate + Indole in the cytosol. (1S,2R)-1-C-(indol-3-yl)glycerol 3-phosphate (EC 4.2.1.20), encoded by HMPREF0837_RS09775 and HMPREF0837_RS09770. MetaNetX MNXR9546.
- Indole + L-serine -> H2O + L-tryptophan in the cytosol. tryptophan synthase (indole) (EC 4.2.1.122, 4.2.1.20), encoded by HMPREF0837_RS09770 and HMPREF0837_RS09775.
- chorismate + Ammonium -> anthranilate + H2O + H+ + Pyruvate in the cytosol. anthranilate synthase 2 (EC 4.1.3.27), encoded by HMPREF0837_RS09795 and HMPREF0837_RS09800. MetaNetX MNXR81688.

Subsystem: Tryptophan metabolism